One subsystem of GCF_009874095.1 (pascalaldo/bigg_models_data), a genome-scale metabolic model of an organism or community that the file does not name: 3 reactions and 2 genes.
The model file names no subsystems; reactions are grouped by the subsystem or pathway that their identifiers have in BiGG, VMH, KEGG or MetaCyc, so a group may be only a fragment of its pathway.

1. L-aspartate oxidase, EC 1.4.1.21
   L-Aspartate + NAD+ => 2 H+ + Iminoaspartate + NADH  (cytosol)
   Genes: CLOINNGCF_009874095_17700

2. L-aspartate oxidase, EC 1.4.1.21
   L-Aspartate + NADP+ => 2 H+ + Iminoaspartate + NADPH  (cytosol)
   Genes: CLOINNGCF_009874095_17700

3. NAPRTase (rev), EC 2.4.2.11
   H+ + Nicotinate + 5-Phospho-alpha-D-ribose 1-diphosphate <=> Nicotinate D-ribonucleotide + Diphosphate  (cytosol)
   Genes: CLOINNGCF_009874095_06350

Subsystem: Nicotinate and nicotinamide metabolism